Sphingolipid metabolism - Burkholderia pseudomallei NAU35A-3
KEGG pathway bpsa00600
Organism: Burkholderia pseudomallei NAU35A-3 (Prokaryotes > Bacteria > Betaproteobacteria > Burkholderia)
The steps and any description are KEGG's general ones. This genome's genes are matched to them by orthology.
Class: Metabolism > Lipid metabolism

[Reactions]
  Sphingosine 1-phosphate => Ethanolamine phosphate. Sphingosine 1-phosphate <=> Ethanolamine phosphate + Hexadecenal (R06516, EC 4.1.2.27). Catalysed by sphinganine-1-phosphate aldolase: BBU_3973, BBU_3977.
  Sphinganine 1-phosphate => Ethanolamine phosphate. Sphinganine 1-phosphate <=> Ethanolamine phosphate + Hexadecanal (R02464, EC 4.1.2.27). Catalysed by sphinganine-1-phosphate aldolase: BBU_3973, BBU_3977.
  Digalactosylceramide => Galactosylceramide. Digalactosylceramide + H2O <=> Galactosylceramide + D-Galactose (R04019, EC 3.2.1.22). Catalysed by alpha-galactosidase: BBU_3928.
  Gangliotriaosylceramide-II3 sulfate => Lactosylceramide sulfate. Gangliotriaosylceramide-II3 sulfate + H2O <=> Lactosylceramide sulfate + N-Acetyl-D-galactosamine (R12963, EC 3.2.1.52). Catalysed by hexosaminidase: chb (BBU_1622).
  Globoside => alpha-D-Galactosyl-(1->4)-beta-D-galactosyl-(1->4)-beta-D-glucosyl-(1<->1)-ceramide. alpha-D-Galactosyl-(1->4)-beta-D-galactosyl-(1->4)-beta-D-glucosyl-(1<->1)-ceramide + N-Acetyl-D-galactosamine <=> Globoside + H2O (R04184, EC 3.2.1.52). Catalysed by hexosaminidase: chb.
  alpha-D-Galactosyl-(1->4)-beta-D-galactosyl-(1->4)-beta-D-glucosyl-(1<->1)-ceramide => Lactosylceramide. alpha-D-Galactosyl-(1->4)-beta-D-galactosyl-(1->4)-beta-D-glucosyl-(1<->1)-ceramide + H2O <=> D-Galactose + Lactosylceramide (R03618, EC 3.2.1.22). Catalysed by alpha-galactosidase: BBU_3928.
  N-Acetyl-D-galactosaminyl-(N-acetylneuraminyl)-D-galactosyl-D-glucosylceramide => GM3. N-Acetyl-D-galactosaminyl-(N-acetylneuraminyl)-D-galactosyl-D-glucosylceramide + H2O <=> GM3 + N-Acetyl-D-galactosamine (R04586, EC 3.2.1.52). Catalysed by hexosaminidase: chb.
  GA2 => Lactosylceramide. GA2 + H2O <=> Lactosylceramide + N-Acetyl-D-galactosamine (R03492, EC 3.2.1.52). Catalysed by hexosaminidase: chb.

[Compounds on the reference map, across all species]
L-Serine; Palmitoyl-CoA; N-Acylsphingosine; Sphingosine; Ethanolamine phosphate; Sphingomyelin; Sphinganine; Sphinganine 1-phosphate; Glucosylceramide; Lactosylceramide; Psychosine; Galactosylceramide; 3-Dehydrosphinganine; Ceramide 1-phosphate; D-Glucosylsphingosine; Globoside; Lactosylceramide sulfate; Sphingosyl-phosphocholine; GM3; alpha-D-Galactosyl-(1->4)-beta-D-galactosyl-(1->4)-beta-D-glucosyl-(1<->1)-ceramide; N-Acetyl-D-galactosaminyl-(N-acetylneuraminyl)-D-galactosyl-D-glucosylceramide; D-Galactosyl-N-acetyl-D-galactosaminyl-(N-acetylneuraminyl)-D-galactosyl-D-glucosylceramide; Ceramide 2-aminoethylphosphonate; Ceramide phosphoethanolamine; Sphingosine 1-phosphate; Sulfatide; Digalactosylceramide; Digalactosylceramide sulfate; GM4; GA2; GA1; Dihydroceramide; Phytosphingosine; Phytoceramide; Gangliotriaosylceramide-II3 sulfate

[Related pathways]
  Glycine, serine and threonine metabolism
